Glucosinolate biosynthesis in Cyanothece sp. (strain ATCC 51142)
Subsystem of Path2Models BMID000000140789, a genome-scale metabolic model of Cyanothece sp. (strain ATCC 51142). It holds 3 reactions and 1 gene.
The model assigns no subsystems; reactions are grouped by the KEGG pathway of their KEGG reaction, so a group may be only a fragment of its pathway. Arrows are two-way because the pipeline did not curate directions.

1. L-Valine:2-oxoglutarate aminotransferase, EC 2.6.1.42, 2.6.1.6
   3-methyl-2-oxobutanoate + L-glutamate <=> L-valine zwitterion + 2-oxoglutarate  (intracellular)
   Genes: cce_1614

2. L-Isoleucine:2-oxoglutarate aminotransferase, EC 2.6.1.42, 2.6.1.67
   2-oxoglutarate + L-isoleucine zwitterion <=> (S)-3-methyl-2-oxovalerate + L-glutamate  (intracellular)
   Genes: cce_1614

3. L-Leucine:2-oxoglutarate aminotransferase, EC 2.6.1.42, 2.6.1.6, 2.6.1.67
   4-methyl-2-oxopentanoate + L-glutamate <=> L-leucine zwitterion + 2-oxoglutarate  (intracellular)
   Genes: cce_1614